One subsystem of AGORA2 Salmonella enterica subsp enterica serovar Heidelberg str 41573, a genome-scale metabolic model of Salmonella enterica subsp enterica serovar Heidelberg str 41573, version 2.01: 9 reactions and 11 genes.

1. Ferrochelatase, Cytosol
   Fe2+ + Protoporphyrin -> 2 H+ + Protoheme  (cytosol)
   Genes: SEEH1573_RS35285

2. Heme O synthase, EC 2.5.1.-
   Farnesyl diphosphate + H2O + Protoheme -> Heme O + Diphosphate  (cytosol)
   Genes: SEEH1573_RS35530

3. glutamate-1-semialdehyde aminotransferase, EC 5.4.3.8
   L-Glutamate 1-semialdehyde <-> 5-Amino-4-oxopentanoate  (cytosol)
   Genes: SEEH1573_RS32095

4. Porphobilinogen Synthase, EC 4.2.1.24
   2 5-Amino-4-oxopentanoate -> 2 H2O + H+ + Porphobilinogen  (cytosol)
   Genes: SEEH1573_RS35870

5. Hydroxymethylbilane Synthase, EC 2.5.1.61, 4.3.1.8
   H2O + 4 Porphobilinogen -> Hydroxymethylbilane + 4 Ammonium  (cytosol)
   Genes: SEEH1573_RS37285

6. Uroporphyrinogen-Iii Synthase, EC 4.2.1.75
   Hydroxymethylbilane -> H2O + Uroporphyrinogen III  (cytosol)
   Genes: (SEEH1573_RS37280 or WP_000025501.1) or (SEEH1573_RS35880 or WP_001272698.1)

7. Uroporphyrinogen Decarboxylase (Uroporphyrinogen Iii), EC 4.1.1.37
   4 H+ + Uroporphyrinogen III -> 4 CO2 + Coproporphyrinogen III  (cytosol)
   Genes: SEEH1573_RS45485

8. Coproporphyrinogen Oxidase (O2 Required), EC 1.3.3.3
   Coproporphyrinogen III + 2 H+ + O2 -> 2 CO2 + 2 H2O + Protoporphyrinogen IX  (cytosol)
   Genes: SEEH1573_RS27230

9. uroporphyrinogen decarboxylase (uroporphyrinogen I), EC 4.1.1.37
   UroporphyrinogenI + 4 H+ -> 4 CO2 + Coproporphyrinogen I  (cytosol)
   Genes: SEEH1573_RS45485

Subsystem: Heme synthesis